One subsystem of CP043179 (sDiegoMart/coralme), a genome-scale metabolic model of an organism or community that the file does not name: 3 reactions and 4 genes.
The model file names no subsystems; reactions are grouped by the subsystem or pathway that their identifiers have in BiGG, VMH, KEGG or MetaCyc, so a group may be only a fragment of its pathway.

1. Pyruvate carboxylase, EC 6.4.1.1
   ATP + Pyruvate + Bicarbonate => ADP + Phosphate + H+ + Oxaloacetate  (cytosol)
   Genes: G_PA14_71740 [FQ342_11360] and G_PA14_71720 [FQ342_11365]
   Rhea 20844, 20845; KEGG R00344; MetaNetX MNXR102391

2. Pyruvate dehydrogenase (dihydrolipoamide dehydrogenase) reversible, EC 1.8.1.-, 1.8.1.4
   NAD+ + Dihydrolipoamide => H+ + NADH + Lipoamide  (cytosol)
   Genes: G_PA14_43970 [FQ342_02235]
   Rhea 33059, 33060; KEGG R01698; MetaNetX MNXR100066

3. Oxoglutarate dehydrogenase (lipoamide), EC 1.2.4.2
   H+ + 2-Oxoglutarate + Lipoamide <=> CO2 + S Succinyldihydrolipoamide  (cytosol)
   Genes: G_PA14_44010 [FQ342_02245]
   MetaNetX MNXR95657

Subsystem: TCA cycle